Glycine, serine and threonine metabolism in Mycoplasmoides pneumoniae M2592
Subsystem of 1280940.3 (emmamglass/Bacterial_Pathogens_GENRE_Database), a genome-scale metabolic model of Mycoplasmoides pneumoniae M2592. It holds 5 reactions and 5 genes.
The model file names no subsystems; reactions are grouped by the subsystem or pathway that their identifiers have in BiGG, VMH, KEGG or MetaCyc, so a group may be only a fragment of its pathway.
Gene identifiers with a prefix, such as mpj:MPNE_0452, appear to be sequence matches in KEGG and can belong to other species.

- Dihydrolipolprotein + NAD <-> Lipoylprotein + NADH + H+ in the cytosol. dihydrolipoylprotein:NAD+ oxidoreductase (EC 1.8.1.4), encoded by mpj:MPNE_0452.
- Creatine + H2O -> Urea + Sarcosine in the cytosol. Creatine amidinohydrolase (EC 3.5.3.3), encoded by ptp:RCA23_c24450 or mamo:A6B35_32655.
- L-Serine + Tetrahydrofolate <-> H2O + Glycine + 5-10-Methylenetetrahydrofolate in the cytosol. 5,10-Methylenetetrahydrofolate:glycine hydroxymethyltransferase (EC 2.1.2.1), encoded by mpm:MPNA5760.
- 4-Phospho-L-aspartate + NADPH + H+ <-> L-Aspartate4-semialdehyde + NADP + Phosphate in the cytosol. Aspartate-Semialdehyde Dehydrogenase (EC 1.2.1.11), encoded by kci:CKCE_0405.
- H2O + NAD + Betaine aldehyde <-> BET + NADH + 2 H+ in the cytosol. p-cumic alcohol:NAD+ oxidoreductase (EC 1.2.1.8), no gene assigned.

Genes: mpj:MPNE_0452, ptp:RCA23_c24450, mamo:A6B35_32655, mpm:MPNA5760, kci:CKCE_0405